One subsystem of Path2Models BMID000000140641, a genome-scale metabolic model of Acinetobacter baumannii MDR-ZJ06: 3 reactions and 3 genes.
The model assigns no subsystems; reactions are grouped by the KEGG pathway of their KEGG reaction, so a group may be only a fragment of its pathway. Arrows are two-way because the pipeline did not curate directions.

1. chorismate hydroxymutase, EC 5.4.4.2, 5.4.99.6
   chorismate(2-) ⇌ isochorismate(2-)  (intracellular)
   Genes: ABZJ_02764
   KEGG R01717

2. Isochorismate pyruvate-hydrolase, EC 3.3.2.1
   H2O + isochorismate(2-) ⇌ 2,3-dihydroxy-2,3-dihydrobenzoate + pyruvate  (intracellular)
   Genes: ABZJ_02771
   KEGG R03037

3. 2,3-dihydro-2,3-dihydroxybenzoate:NAD+ oxidoreductase, EC 1.3.1.28
   H(+) + NADH(2-) + 2,3-dihydroxybenzoate ⇌ 2,3-dihydroxy-2,3-dihydrobenzoate + NAD(+)  (intracellular)
   Genes: ABZJ_01959
   KEGG R01505

Subsystem: Biosynthesis of siderophore group nonribosomal peptides